1261057.4 (emmamglass/bacterialvaginosis_interactions): Ubiquinone and other terpenoid-quinone biosynthesis
Organism: Gardnerella vaginalis JCP7275
8 reactions and 4 genes.
The model file names no subsystems; reactions are grouped by the subsystem or pathway that their identifiers have in BiGG, VMH, KEGG or MetaCyc, so a group may be only a fragment of its pathway.
Gene identifiers with a prefix, such as gvh:HMPREF9231_0993, appear to be sequence matches in KEGG and can belong to other species.

1. rxn04673 (rxn04673_c), EC 2.5.1.-
   1-4-Dihydroxy-2-naphthoate + Phytyl diphosphate -> Demethylphylloquinone + CO2 + PPi + 2 H+  (cytosol)
   Genes: gvh:HMPREF9231_0993

2. rxn04674 (rxn04674_c), EC 2.1.1.163
   S-Adenosyl-L-methionine + Demethylphylloquinone -> Vitamin K1 + S-Adenosyl-homocysteine + H+  (cytosol)
   Genes: mbar:MSBR2_2594

3. R08774 (rxn15783_c), EC 2.1.1.201
   2-Polyprenyl-6-methoxy-1,4-benzoquinone + S-Adenosyl-L-methionine <-> 2-Polyprenyl-3-methyl-6-methoxy-1,4-benzoquinone + S-Adenosyl-homocysteine + H+  (cytosol)
   Genes: mbar:MSBR2_2594

4. S-Adenosyl-L-Methione:Demethylmenaquinone Methyltransferase (rxn06831_c), EC 2.1.1.163
   S-Adenosyl-L-methionine + 2dmmq7 <-> mql7 + S-Adenosyl-homocysteine + H+  (cytosol)
   Genes: mbar:MSBR2_2594

5. S-adenosyl-L-methione:demethylmenaquinol methyltransferase (rxn16584_c), EC 2.1.1.163
   Demethylmenaquinol + S-Adenosyl-L-methionine <-> Menaquinol + S-Adenosyl-homocysteine + H+  (cytosol)
   Genes: mbar:MSBR2_2594

6. Tyrosine Transaminase (rxn37937_c), EC 2.6.1.1, 2.6.1.5, 2.6.1.57
   L-Tyrosine + 2-Oxoglutarate <-> p-hydroxyphenylpyruvate + L-Glutamate  (cytosol)
   Genes: gvg:HMPREF0421_20325 or gvg:HMPREF0421_21299

7. rxn03397_c, EC 2.1.1.201
   2-Octaprenyl-6-methoxy-1,4-benzoquinone + S-Adenosyl-L-methionine -> 2-Octaprenyl-3-methyl-6-methoxy-1,4-benzoquinone + S-Adenosyl-homocysteine + H+  (cytosol)
   Genes: mbar:MSBR2_2594

8. 3-(4-hydroxyphenyl)lactate hydro-lyase (4-coumarate-forming) (rxn15779_c), EC 4.2.1.-
   (R)-3-(4-Hydroxyphenyl)lactate <-> 4-Coumarate + H2O  (cytosol)

Genes: gvh:HMPREF9231_0993, gvg:HMPREF0421_20325, gvg:HMPREF0421_21299, mbar:MSBR2_2594